Transport, Outer Membrane Porin in an organism or community that the file does not name
Subsystem of bin53.mdl (vicru93/Community-scale-metabolic-modelling-in-AD), a genome-scale metabolic model of an organism or community that the file does not name. It holds 7 reactions and 9 genes.
The model file names no subsystems; reactions are grouped by the subsystem or pathway that their identifiers have in BiGG, VMH, KEGG or MetaCyc, so a group may be only a fragment of its pathway.

1. Ammonia transport via diffusion (rxn05466_c0)
   NH3 [extracellular space] <=> NH3 [cytosol]
   Genes: bin53.fa_assembly.RAST.CDS.1735_mRNA and bin53.fa_assembly.RAST.CDS.1576 and bin53.fa_assembly.RAST.CDS.555_mRNA and bin53.fa_assembly.RAST.CDS.1576_mRNA and bin53.fa_assembly.RAST.CDS.555 and bin53.fa_assembly.RAST.CDS.1735

2. Potassium uptake (rxn05206_c0), EC 1.A.1.-.-
   K+ [cytosol] => K+ [extracellular space]
   Genes: bin53.fa_assembly.RAST.CDS.771

3. chloride (Cl-1) transport via diffusion (extracellular to periplasm) (rxn08234_c0)
   Cl- [extracellular space] <=> Cl- [cytosol]
   Genes: bin53.fa_assembly.RAST.CDS.1250_mRNA and bin53.fa_assembly.RAST.CDS.1250

4. nitric oxide transport via diffusion (extracellular to periplasm) (rxn09008_c0)
   NO [cytosol] <=> NO [extracellular space]

5. hydrogen transport via diffusion (extracellular to periplasm) (rxn08691_c0)
   H2 [cytosol] <=> H2 [extracellular space]

6. nitrious oxide transport via diffusion (extracellular to periplasm) (rxn08966_c0)
   Nitrous oxide [cytosol] <=> Nitrous oxide [extracellular space]

7. thiosulfate transport via diffusion (extracellular to periplasm) (rxn09330_c0)
   H2S2O3 [cytosol] <=> H2S2O3 [extracellular space]

Genes: bin53.fa_assembly.RAST.CDS.1735_mRNA, bin53.fa_assembly.RAST.CDS.1576, bin53.fa_assembly.RAST.CDS.555_mRNA, bin53.fa_assembly.RAST.CDS.1576_mRNA, bin53.fa_assembly.RAST.CDS.555, bin53.fa_assembly.RAST.CDS.1735, bin53.fa_assembly.RAST.CDS.771, bin53.fa_assembly.RAST.CDS.1250_mRNA, bin53.fa_assembly.RAST.CDS.1250